Cardiolipin Biosynthesis CL(a-13:0/18:0/24:0/a-25:0) (SMP0320010)

Organism: Mus musculus
Category: Metabolite Pathway / Metabolic

Summary:
Cardiolipin (CL) is an important component of the inner mitochondrial membrane where it constitutes about 20% of the total lipid composition. It is essential for the optimal function of numerous enzymes that are involved in mitochondrial energy metabolism (Wikipedia). Cardiolipin biosynthesis occurs mainly in the mitochondria, but there also exists an alternative synthesis route for CDP-diacylglycerol that takes place in the endoplasmic reticulum. This second route may supplement this pathway. All membrane-localized enzymes are coloured dark green in the image. First, dihydroxyacetone phosphate (or glycerone phosphate) from glycolysis is used by the cytosolic enzyme glycerol-3-phosphate dehydrogenase [NAD(+)] to synthesize sn-glycerol 3-phosphate. Second, the mitochondrial outer membrane enzyme glycerol-3-phosphate acyltransferase esterifies an acyl-group to the sn-1 position of sn-glycerol 3-phosphate to form 1-acyl-sn-glycerol 3-phosphate (lysophosphatidic acid or LPA). Third, the enzyme 1-acyl-sn-glycerol-3-phosphate acyltransferase converts LPA into phosphatidic acid (PA or 1,2-diacyl-sn-glycerol 3-phosphate) by esterifying an acyl-group to the sn-2 position of the glycerol backbone. PA is then transferred to the inner mitochondrial membrane to continue cardiolipin synthesis. Fourth, magnesium-dependent phosphatidate cytidylyltransferase catalyzes the conversion of PA into CDP-diacylglycerol. Fifth, CDP-diacylglycerol--glycerol-3-phosphate 3-phosphatidyltransferase synthesizes phosphatidylglycerophosphate (PGP). Sixth, phosphatidylglycerophosphatase and protein-tyrosine phosphatase dephosphorylates PGP to form phosphatidylglycerol (PG). Last, cardiolipin synthase catalyzes the synthesis of cardiolipin by transferring a phosphatidyl group from a second CDP-diacylglycerol to PG. It requires a divalent metal cation cofactor.

Reactions among these elements:
1. Dihydroxyacetone phosphate + NADH => Glycerol 3-phosphate + NAD; enzyme: Glycerol-3-phosphate dehydrogenase [NAD(+)], cytoplasmic (Gpd1)
2. Anteisotridecanoyl-CoA + Glycerol 3-phosphate => Coenzyme A + LysoPA(a-13:0/0:0); enzyme: Glycerol-3-phosphate acyltransferase

Proteins:
Glycerol-3-phosphate dehydrogenase [NAD(+)], cytoplasmic (Gpd1, P13707); Glycerol-3-phosphate dehydrogenase [NAD(+)], cytoplasmic (Gpd1, Q5DTS5); 1-Acyl-sn-glycerol-3-phosphate acyltransferase epsilon (Agpat5, Q9D1E8); 1-acyl-sn-glycerol-3-phosphate acyltransferase epsilon (Agpat5, Q8CGN6); Phosphatidate cytidylyltransferase 2 (Cds2, Q99L43); Phosphatidate cytidylyltransferase 2 (Cds2, Q6NSU1); CDP-diacylglycerol--glycerol-3-phosphate 3-phosphatidyltransferase, mitochondrial (Pgs1, Q8BHF7); CDP-diacylglycerol--glycerol-3-phosphate 3-phosphatidyltransferase, mitochondrial (Pgs1, Q8R4R7); Phosphatidylglycerophosphatase and protein-tyrosine phosphatase 1 (Ptpmt1, Q66GT5); Phosphatidylglycerophosphatase and protein-tyrosine phosphatase 1 (Ptpmt1, Q9D622); Glycerol-3-phosphate acyltransferase; Cardiolipin synthase

Genes in the diagram:
Gpam, Crls1

Metabolites:
Anteisotridecanoyl-CoA; Coenzyme A; Cytidine monophosphate; Cytidine triphosphate; Dihydroxyacetone phosphate; Glycerol 3-phosphate; Hydrogen Ion; LysoPA(a-13:0/0:0); NAD; NADH; PG(16:0/16:0); Phosphate; Pyrophosphate; Stearoyl-CoA; Water

References:
PMID 3027100, PMID 3755721, PMID 3015943, PMID 1721057, PMID 16682971, PMID 16141072